Citrate cycle (TCA cycle) in an organism or community that the file does not name
Subsystem of bin41.mdl (vicru93/Community-scale-metabolic-modelling-in-AD), a genome-scale metabolic model of an organism or community that the file does not name. It holds 3 reactions and 11 genes.
The model file names no subsystems; reactions are grouped by the subsystem or pathway that their identifiers have in BiGG, VMH, KEGG or MetaCyc, so a group may be only a fragment of its pathway.

1. Pyruvate:carbon-dioxide ligase (ADP-forming) (rxn00250_c0), EC 6.4.1.1
   ATP + Pyruvate + H2CO3 <=> ADP + Phosphate + Oxaloacetate + H+  (cytosol)
   Genes: bin41_SPAdes_re-assembly_contigs.fa_assembly.RAST.CDS.1613

2. Succinate:CoA ligase (ADP-forming) (rxn00285_c0), EC 6.2.1.5
   ATP + CoA + Succinate <=> ADP + Phosphate + Succinyl-CoA  (cytosol)
   Genes: bin41_SPAdes_re-assembly_contigs.fa_assembly.RAST.CDS.702 and bin41_SPAdes_re-assembly_contigs.fa_assembly.RAST.CDS.701_mRNA and bin41_SPAdes_re-assembly_contigs.fa_assembly.RAST.CDS.701 and bin41_SPAdes_re-assembly_contigs.fa_assembly.RAST.CDS.702_mRNA

3. 2-oxoglutarate:ferredoxin oxidoreductase (decarboxylating) (rxn14048_c0), EC 1.2.7.3
   CoA + 2-Oxoglutarate + 2 Oxidizedferredoxin => CO2 + H+ + Succinyl-CoA + 2 Reducedferredoxin  (cytosol)
   Genes: bin41_SPAdes_re-assembly_contigs.fa_assembly.RAST.CDS.1537 and bin41_SPAdes_re-assembly_contigs.fa_assembly.RAST.CDS.1538 and bin41_SPAdes_re-assembly_contigs.fa_assembly.RAST.CDS.395 and bin41_SPAdes_re-assembly_contigs.fa_assembly.RAST.CDS.1535 and bin41_SPAdes_re-assembly_contigs.fa_assembly.RAST.CDS.396 and bin41_SPAdes_re-assembly_contigs.fa_assembly.RAST.CDS.1536